filtered-Reactions.tbl (DriesClose/Validation-PaRMMoSaHN): genome-scale metabolic model of an organism or community that the file does not name
File C_symbiosum_cs_an.xml in the GitHub repository DriesClose/Validation-PaRMMoSaHN.
gapseq version: 1.4.0; Sequence DB md5sum: 954ab58 (2024-11-06, Bacteria)

The model has 1442 reactions, 1288 metabolites and 508 genes. Metabolites by compartment: cytosol 1127, extracellular space 144, periplasm 17.

Subsystems (reactions, genes):
- Reactions with no subsystem: 395, 125
- Exchange and demand reactions: 146, 0
- mycolate biosynthesis: 53, 8
- heterolactic fermentation: 48, 21
- oleate beta-oxidation: 48, 11
- glycolysis I (from glucose 6-phosphate): 43, 15
- valproate beta-oxidation: 43, 11
- fatty acid beta-oxidation II (peroxisome): 43, 7
- fatty acid beta-oxidation VI (peroxisome): 43, 7
- glycolysis III (from glucose): 42, 14
- cholesterol degradation to androstenedione I (cholesterol oxidase): 41, 6
- cholesterol degradation to androstenedione II (cholesterol dehydrogenase): 41, 6
- platensimycin biosynthesis: 40, 8
- glycolysis II (from fructose 6-phosphate): 39, 14
- 2-methyl-branched fatty acid beta-oxidation: 39, 11
- androstenedione degradation: 38, 6
- androstenedione degradation II (anaerobic): 38, 6
- fatty acid beta-oxidation I: 38, 6
- 4-hydroxybenzoate biosynthesis III (plants): 38, 6
- benzoyl-CoA biosynthesis: 38, 6
- fatty acid salvage: 38, 6
- (5Z)-dodecenoate biosynthesis II: 37, 5
- fatty acid elongation -- saturated: 37, 4
- pyruvate fermentation to isobutanol (engineered): 36, 16
- glycolysis IV (plant cytosol): 36, 14
- BIFIDOSHUNT2: 35, 12
- fatty acid biosynthesis initiation (type I): 35, 8
- serotonin degradation: 35, 10
- noradrenaline and adrenaline degradation: 35, 10
- salidroside biosynthesis: 35, 10
- anteiso-branched-chain fatty acid biosynthesis: 35, 7
- odd iso-branched-chain fatty acid biosynthesis: 35, 7
- even iso-branched-chain fatty acid biosynthesis: 35, 7
- palmitate biosynthesis I (type I fatty acid synthase): 35, 5
- Bifidobacterium shunt: 34, 12
- L-glutamate degradation V (via hydroxyglutarate): 34, 18
- streptorubin B biosynthesis: 34, 4
- palmitate biosynthesis II (type II fatty acid synthase): 33, 5
- pyrimidine deoxyribonucleotides de novo biosynthesis III: 32, 5
- pyrimidine deoxyribonucleotides de novo biosynthesis I: 32, 5
- (5Z)-dodecenoate biosynthesis I: 32, 4
- stearate biosynthesis II (bacteria and plants): 32, 4
- palmitoleate biosynthesis I (from (5Z)-dodec-5-enoate): 32, 4
- 8-amino-7-oxononanoate biosynthesis I: 32, 4
- gondoate biosynthesis (anaerobic): 32, 4
- oleate biosynthesis IV (anaerobic): 32, 4
- pyrimidine deoxyribonucleotides de novo biosynthesis II: 31, 5
- pyruvate fermentation to butanol I: 31, 15
- 3-hydroxypropanoate/4-hydroxybutanate cycle: 31, 12
- formaldehyde assimilation II (assimilatory RuMP Cycle): 31, 7
- (8E,10E)-dodeca-8,10-dienol biosynthesis: 31, 6
- (R)- and (S)-3-hydroxybutanoate biosynthesis (engineered): 30, 8
- L-isoleucine degradation I: 29, 11
- 1,3-propanediol biosynthesis (engineered): 28, 8
- 4-oxopentanoate degradation: 28, 8
- stearate biosynthesis III (fungi): 28, 4
- pyruvate fermentation to butanol II (engineered): 26, 9
- detoxification of reactive carbonyls in chloroplasts: 26, 6
- propanoate fermentation to 2-methylbutanoate: 26, 9
- pyruvate fermentation to butanoate: 25, 9
- glutaryl-CoA degradation: 25, 11
- 3-methylbutanol biosynthesis (engineered): 25, 14
- glycogen degradation I: 24, 6
- pyruvate fermentation to hexanol (engineered): 24, 6
- formaldehyde assimilation III (dihydroxyacetone cycle): 24, 11
- jasmonic acid biosynthesis: 24, 4
- docosahexaenoate biosynthesis III (6-desaturase, mammals): 24, 4
- (4Z,7Z,10Z,13Z,16Z)-docosapentaenoate biosynthesis (6-desaturase): 24, 4
- fatty acid beta-oxidation (peroxisome, yeast): 24, 4
- 10-cis-heptadecenoyl-CoA degradation (yeast): 24, 4
- 10-trans-heptadecenoyl-CoA degradation (reductase-dependent, yeast): 24, 4
- 9-cis, 11-trans-octadecadienoyl-CoA degradation (isomerase-dependent, yeast): 24, 4
- methyl ketone biosynthesis (engineered): 24, 4
- tetradecanoate biosynthesis (mitochondria): 24, 5
- L-isoleucine biosynthesis I (from threonine): 23, 13
- methylglyoxal degradation III: 23, 6
- octanoyl-[acyl-carrier protein] biosynthesis (mitochondria, yeast): 23, 4
- PWY-8279: 23, 4
- butanol and isobutanol biosynthesis (engineered): 22, 15
- Rubisco shunt: 22, 6
- ethanolamine utilization: 22, 11
- sitosterol degradation to androstenedione: 22, 3
- L-isoleucine biosynthesis III: 21, 9
- L-valine biosynthesis: 21, 9
- guanosine deoxyribonucleotides de novo biosynthesis II: 21, 5
- gluconeogenesis I: 21, 15
- glycolysis V (Pyrococcus): 21, 8
- pyruvate fermentation to ethanol I: 21, 9
- acetylene degradation: 21, 10
- 2-methylpropene degradation: 21, 6
- methyl tert-butyl ether degradation: 21, 6
- L-valine degradation II: 21, 9
- L-leucine degradation III: 21, 9
- L-isoleucine degradation II: 21, 9
- Calvin-Benson-Bassham cycle: 21, 9
- cis-vaccenate biosynthesis: 21, 4
- PWY-8404: 20, 11
- L-phenylalanine degradation III: 20, 11
- adipate degradation: 20, 6
- phenylacetate degradation I (aerobic): 20, 6
- benzoyl-CoA degradation I (aerobic): 20, 6
- adipate biosynthesis: 20, 6
- ethanol degradation I: 19, 8
- pyruvate fermentation to ethanol III: 19, 8
- sucrose biosynthesis II: 19, 6
- L-tyrosine degradation III: 19, 11
- (S)-propane-1,2-diol degradation: 19, 10
- ethylbenzene degradation (anaerobic): 19, 3
- 4-ethylphenol degradation (anaerobic): 19, 3
- 10-trans-heptadecenoyl-CoA degradation (MFE-dependent, yeast): 19, 3
- L-tryptophan degradation X (mammalian, via tryptamine): 19, 5
- tRNA charging: 19, 21
- L-methionine degradation III: 18, 13
- pyruvate fermentation to ethanol II: 18, 13
- pyrimidine deoxyribonucleotides de novo biosynthesis IV: 18, 3
- gluconeogenesis III: 18, 11
- putrescine degradation III: 18, 2
- L-tryptophan degradation VI (via tryptamine): 18, 2
- melatonin degradation II: 18, 2
- dopamine degradation: 18, 2
- aromatic biogenic amine degradation (bacteria): 18, 2
- TYR-DEG-4HPAC: 18, 2
- stearate biosynthesis IV: 18, 3
- dZTP biosynthesis: 17, 2
- UTP and CTP de novo biosynthesis: 17, 4
- pyrimidine deoxyribonucleotides biosynthesis from CTP: 17, 3
- guanosine deoxyribonucleotides de novo biosynthesis I: 17, 3
- phytol degradation: 17, 8
- L-tryptophan degradation V (side chain pathway): 17, 8
- phenylethanol biosynthesis: 17, 8
- acetaldehyde biosynthesis I: 17, 8
- ethanol degradation II: 17, 8
- pentose phosphate pathway (non-oxidative branch) II: 17, 6
- anaerobic energy metabolism (invertebrates, cytosol): 16, 6
- methylaspartate cycle: 16, 10
- TCA cycle IV (2-oxoglutarate decarboxylase): 16, 9
- L-isoleucine biosynthesis II: 15, 9
- L-isoleucine biosynthesis IV: 15, 9
- tunicamycin biosynthesis: 15, 2
- pyrimidine deoxyribonucleotides dephosphorylation: 15, 2
- guanosine ribonucleotides de novo biosynthesis: 15, 3
- ppGpp biosynthesis: 15, 2
- adenine and adenosine salvage I: 15, 4
- Entner-Doudoroff pathway III (semi-phosphorylative): 15, 10
- glycogen degradation II: 15, 5
- starch biosynthesis: 15, 10
- homocysteine and cysteine interconversion: 15, 1
- TCA cycle VII (acetate-producers): 15, 11
- PWY-8440: 15, 7
- CMP phosphorylation: 14, 3
- ethylmalonyl-CoA pathway: 14, 8
- PWY-8425: 14, 8
- PEPTIDOGLYCANSYN-PWY2: 14, 11
- purine ribonucleosides degradation: 14, 4
- MUC-GLYCAN DEG: 14, 1
- xyloglucan degradation II (exoglucanase): 14, 1
- TCA cycle V (2-oxoglutarate synthase): 14, 4
- 8-amino-7-oxononanoate biosynthesis IV: 14, 2
- purine deoxyribonucleosides salvage: 13, 1
- UDP-N-acetyl-D-galactosamine biosynthesis II: 13, 6
- TCA cycle VIII (Chlamydia): 13, 5
- FOLATE-SYN-GS1: 13, 4
- xanthine and xanthosine salvage: 13, 4
- TCA cycle II (plants and fungi): 13, 4
- partial TCA cycle (obligate autotrophs): 13, 4
- TCA cycle I (prokaryotic): 13, 4
- nucleoside and nucleotide degradation (archaea): 13, 2
- pyrimidine deoxyribonucleotide phosphorylation: 12, 1
- Entner-Doudoroff pathway II (non-phosphorylative): 12, 5
- UDP-N-acetyl-D-glucosamine biosynthesis II: 12, 4
- sucrose degradation II (sucrose synthase): 12, 5
- sucrose degradation IV (sucrose phosphorylase): 12, 5
- muropeptide degradation: 12, 2
- glutathione degradation (DUG pathway-yeast): 12, 2
- starch degradation V: 12, 4
- salinosporamide A biosynthesis: 12, 3
- Spodoptera littoralis pheromone biosynthesis: 12, 3
- fatty acid biosynthesis initiation I: 12, 4
- NAD phosphorylation and dephosphorylation: 11, 2
- gallate degradation III (anaerobic): 11, 6
- polyhydroxybutanoate biosynthesis: 11, 8
- pentose phosphate pathway (non-oxidative branch): 11, 2
- pentose phosphate pathway (partial): 11, 2
- inosine 5'-phosphate degradation: 11, 2
- guanosine nucleotides degradation III: 11, 2
- adenosine nucleotides degradation II: 11, 2
- arsenic detoxification (mammals): 11, 2
- adenine and adenosine salvage III: 11, 2
- adenine and adenosine salvage V: 11, 2
- guanine and guanosine salvage: 11, 2
- fluoroacetate and fluorothreonine biosynthesis: 11, 2
- purine deoxyribonucleosides degradation II: 11, 2
- purine deoxyribonucleosides degradation I: 11, 2
- methylerythritol phosphate pathway I: 11, 7
- methylerythritol phosphate pathway II: 11, 7
- C4 photosynthetic carbon assimilation cycle, NAD-ME type: 10, 8
- C4 photosynthetic carbon assimilation cycle, PEPCK type: 10, 8
- glycine biosynthesis II: 10, 4
- glycine cleavage: 10, 4
- 4-aminobutanoate degradation V: 10, 10
- L-glutamate degradation XI (reductive Stickland reaction): 10, 12
- UDP-N-acetylmuramoyl-pentapeptide biosynthesis I (meso-diaminopimelate containing): 10, 9
- D-galactose degradation I (Leloir pathway): 10, 4
- sucrose degradation III (sucrose invertase): 10, 4
- glycogen biosynthesis I (from ADP-D-Glucose): 10, 7
- L-leucine biosynthesis: 10, 7
- L-valine degradation I: 10, 8
- succinate fermentation to butanoate: 10, 14
- L-methionine biosynthesis I: 10, 2
- starch degradation I: 9, 1
- flavin biosynthesis I (bacteria and plants): 9, 5
- L-arginine biosynthesis II (acetyl cycle): 9, 10
- UDP-N-acetylmuramoyl-pentapeptide biosynthesis II (lysine-containing): 9, 8
- starch degradation III: 9, 4
- L-leucine degradation I: 9, 7
- reductive TCA cycle II: 9, 3
- L-methionine biosynthesis II (plants): 9, 1
- adenosine deoxyribonucleotides de novo biosynthesis II: 9, 4
- PWY66-429: 9, 3
- pyruvate fermentation to (R)-acetoin I: 8, 6
- pyruvate decarboxylation to acetyl CoA: 8, 9
- flavin biosynthesis III (fungi): 8, 5
- pyridine nucleotide cycling (plants): 8, 5
- L-glutamine biosynthesis III: 8, 3
- L-proline biosynthesis I: 8, 3
- glucose and glucose-1-phosphate degradation: 8, 3
- trehalose degradation V: 8, 3
- GDP-glucose biosynthesis: 8, 3
- UDP-N-acetyl-D-glucosamine biosynthesis I: 8, 3
- UDP-N-acetylmuramoyl-pentapeptide biosynthesis III (meso-diaminopimelate containing): 8, 7
- hydrogen sulfide biosynthesis II (mammalian): 8, 2
- glucosylglycerol biosynthesis: 8, 5
- tetrahydrofolate biosynthesis: 8, 3
- dTDP-L-rhamnose biosynthesis: 8, 5
- reductive TCA cycle I: 8, 2
- TCA cycle VI (Helicobacter): 8, 2
- pyruvate fermentation to (S)-acetoin: 7, 5
- pyruvate fermentation to (R)-acetoin II: 7, 5
- mitochondrial NADPH production (yeast): 7, 1
- NAD(P)/NADPH interconversion: 7, 1
- NAD/NADP-NADH/NADPH cytosolic interconversion (yeast): 7, 1
- NAD de novo biosynthesis I (from aspartate): 7, 4
- 2-oxoisovalerate decarboxylation to isobutanoyl-CoA: 7, 4
- 2-oxoglutarate decarboxylation to succinyl-CoA: 7, 4
- L-arginine biosynthesis III (via N-acetyl-L-citrulline): 7, 10
- coenzyme M biosynthesis II: 7, 3
- L-aspartate degradation I: 7, 3
- L-aspartate biosynthesis: 7, 3
- L-glutamate degradation II: 7, 3
- L-aspartate degradation II: 7, 3
- sulfolactate degradation III: 7, 3
- (R)-cysteate degradation: 7, 3
- L-lysine biosynthesis I: 7, 10
- L-lysine biosynthesis II: 7, 9
- L-lysine biosynthesis VI: 7, 9
- formaldehyde assimilation I (serine pathway): 7, 12
- TRPSYN-PWY2: 7, 7
- CDP-6-deoxy-D-gulose biosynthesis: 7, 4
- glycogen biosynthesis III (from alpha-maltose 1-phosphate): 7, 4
- glyoxylate cycle: 7, 2
- TCA cycle III (animals): 7, 2
- crotonyl-CoA/ethylmalonyl-CoA/hydroxybutyryl-CoA cycle (engineered): 7, 2
- petroselinate biosynthesis: 7, 3
- flavin biosynthesis II (archaea): 6, 5
- NAD salvage pathway I (PNC VI cycle): 6, 4
- NAD phosphorylation and transhydrogenation: 6, 1
- PWY-8148: 6, 1
- (S)-lactate fermentation to propanoate, acetate and hydrogen: 6, 4
- 2'-deoxy-alpha-D-ribose 1-phosphate degradation: 6, 7
- L-citrulline biosynthesis: 6, 4
- L-lysine biosynthesis III: 6, 6
- THRBIOSYN-GS: 6, 5
- L-tryptophan biosynthesis: 6, 7
- L-phenylalanine degradation VI (Stickland reaction): 6, 8
- PWY-8086-GS: 6, 3
- UDP-N-acetyl-D-galactosamine biosynthesis III: 6, 2
- L-cysteine biosynthesis III (from L-homocysteine): 6, 1
- N10-formyl-tetrahydrofolate biosynthesis: 6, 1
- folate transformations II: 6, 1
- dTMP de novo biosynthesis (mitochondrial): 6, 1
- streptomycin biosynthesis: 6, 3
- uracil degradation I (reductive): 6, 4
- thymine degradation: 6, 4
- sucrose degradation V (sucrose alpha-glucosidase): 6, 5
- biotin-carboxyl carrier protein assembly: 6, 3
- PWY-8187: 6, 1
- pyrimidine deoxyribonucleosides degradation: 6, 2
- cob(II)yrinate a,c-diamide biosynthesis I (early cobalt insertion): 6, 5
- cob(II)yrinate a,c-diamide biosynthesis II (late cobalt incorporation): 6, 3
- adenosine ribonucleotides de novo biosynthesis: 5, 2
- adenine salvage: 5, 3
- methylglyoxal degradation VI: 5, 6
- purine nucleobases degradation II (anaerobic): 5, 4
- L-threonine degradation V: 5, 6
- L-lysine fermentation to acetate and butanoate: 5, 8
- L-asparagine biosynthesis III (tRNA-dependent): 5, 6
- nicotine biosynthesis: 5, 3
- peptidoglycan recycling I: 5, 4
- UMP biosynthesis I: 5, 7
- L-arginine biosynthesis IV (archaebacteria): 5, 6
- UMP biosynthesis II: 5, 7
- UMP biosynthesis III: 5, 7
- ARGSYN-SUCC-PWY: 5, 8
- L-tyrosine degradation V (Stickland reaction): 5, 8
- PWY-8017-2: 5, 8
- ethylene glycol biosynthesis (engineered): 5, 5
- L-cysteine biosynthesis I: 5, 2
- seleno-amino acid biosynthesis (plants): 5, 2
- UDP-alpha-D-glucose biosynthesis I: 5, 2
- diethylphosphate degradation: 5, 1
- anandamide biosynthesis I: 5, 1
- glycerophosphodiester degradation: 5, 1
- Entner-Doudoroff shunt: 5, 6
- PHLOROGLUCINOL-DEG-PWY: 5, 1
- L-arginine degradation VI (arginase 2 pathway): 5, 1
- L-proline biosynthesis III: 5, 1
- 3-hydroxypropanoate cycle: 5, 5
- adenosine deoxyribonucleotides de novo biosynthesis: 5, 2
- cyclopropane fatty acid (CFA) biosynthesis: 5, 1
- sterculate biosynthesis: 5, 1
- starch degradation II: 5, 3
- peptidoglycan maturation (meso-diaminopimelate containing): 5, 2
- propanoyl-CoA degradation II: 5, 1
- fatty acid beta-oxidation V (unsaturated, odd number, di-isomerase-dependent): 5, 1
- 6-gingerol analog biosynthesis (engineered): 5, 1
- oleate beta-oxidation (isomerase-dependent, yeast): 5, 1
- poly(ribitol phosphate) wall teichoic acid biosynthesis I (B. subtilis): 4, 12
- poly(ribitol phosphate) wall teichoic acid biosynthesis II (S. aureus): 4, 12
- poly(3-O-beta-D-glucopyranosyl-N-acetylgalactosamine 1-phosphate) wall teichoic acid biosynthesis: 4, 12
- poly(glycerol phosphate) wall teichoic acid biosynthesis: 4, 12
- NAD salvage pathway II (PNC IV cycle): 4, 3
- urea cycle: 4, 5
- spermidine biosynthesis I: 4, 2
- NAD salvage pathway V (PNC V cycle): 4, 2
- NAD de novo biosynthesis IV (anaerobic): 4, 4
- NAD de novo biosynthesis III: 4, 4
- (aminomethyl)phosphonate degradation: 4, 2
- glyphosate degradation III: 4, 2
- adenine and adenosine salvage II: 4, 2
- L-threonine degradation I: 4, 6
- mycolyl-arabinogalactan-peptidoglycan complex biosynthesis: 4, 3
- toxoflavin biosynthesis: 4, 2
- L-homoserine biosynthesis: 4, 3
- seleno-amino acid detoxification and volatilization I: 4, 1
- seleno-amino acid detoxification and volatilization III: 4, 1
- L-methionine degradation II: 4, 1
- dimethyl sulfide biosynthesis from methionine: 4, 1
- L-tyrosine biosynthesis I: 4, 6
- L-phenylalanine biosynthesis I: 4, 4
- photorespiration II: 4, 11
- photorespiration III: 4, 9
- photorespiration: 4, 9
- traumatin and (Z)-3-hexen-1-yl acetate biosynthesis: 4, 3
- erythritol biosynthesis I: 4, 3
- erythritol biosynthesis II: 4, 3
- D-sorbitol biosynthesis I: 4, 1
- formaldehyde oxidation I: 4, 1
- GDP-mannose biosynthesis: 4, 1
- 1,5-anhydrofructose degradation: 4, 1
- sucrose biosynthesis III: 4, 1
- L-cysteine biosynthesis IX (Trichomonas vaginalis): 4, 7
- pyruvate fermentation to propanoate II (acrylate pathway): 4, 4
- folate polyglutamylation: 4, 2
- sedoheptulose bisphosphate bypass: 4, 2
- IMPSYN-HIGH-HCO3: 4, 2
- lactose degradation III: 4, 1
- beta-alanine biosynthesis II: 4, 5
- L-arabinose degradation I: 4, 3
- FUCDEGRA-NP: 4, 5
- ethylene glycol degradation: 4, 5
- L-lactaldehyde degradation (anaerobic): 4, 5
- pyridoxal 5'-phosphate biosynthesis I: 4, 3
- dTDP-D-desosamine biosynthesis: 4, 3
- dTDP-N-acetylviosamine biosynthesis: 4, 3
- bile acid 7alpha-dehydroxylation: 4, 3
- bile acid 7beta-dehydroxylation: 4, 3
- BAI-PWY: 4, 3
- ISOBILE-BIOSYN: 4, 2
- adenosylcobalamin biosynthesis from adenosylcobinamide-GDP I: 4, 2
- adeninyl adenosylcobamide biosynthesis from adenosylcobinamide-GDP: 4, 2
- 2-methyladeninyl adenosylcobamide biosynthesis from adenosylcobinamide-GDP: 4, 2
- 5-methoxy-6-methylbenzimidazolyl adenosylcobamide biosynthesis from adenosylcobinamide-GDP: 4, 2
- 5-methoxybenzimidazolyl adenosylcobamide biosynthesis from adenosylcobinamide-GDP: 4, 2
- 5-methylbenzimidazolyl adenosylcobamide biosynthesis from adenosylcobinamide-GDP: 4, 2
- 5-hydroxybenzimidazolyl adenosylcobamide biosynthesis from adenosylcobinamide-GDP: 4, 2
- benzimidazolyl adenosylcobamide biosynthesis from adenosylcobinamide-GDP: 4, 2
- superoxide radicals degradation: 3, 1
- methanol oxidation to formaldehyde IV: 3, 1
- ethanol degradation IV: 3, 1
- PWY2: 3, 1
- tetrapyrrole biosynthesis I (from glutamate): 3, 3
- ATP biosynthesis: 3, 11
- NAD biosynthesis from 2-amino-3-carboxymuconate semialdehyde: 3, 3
- C4 photosynthetic carbon assimilation cycle, NADP-ME type: 3, 5
- methylgallate degradation: 3, 5
- protocatechuate degradation I (meta-cleavage pathway): 3, 5
- glycine betaine degradation I: 3, 2
- glycine betaine degradation III: 3, 2
- PWY-8443: 3, 6
- L-serine degradation: 3, 2
- 2-deoxy-D-ribose degradation I: 3, 5
- 2-deoxy-D-ribose degradation II: 3, 4
- L-ornithine biosynthesis II: 3, 2
- L-Ndelta-acetylornithine biosynthesis: 3, 2
- glutaminyl-tRNAgln biosynthesis via transamidation: 3, 3
- L-ornithine biosynthesis I: 3, 4
- D-galactose detoxification: 3, 1
- stachyose degradation: 3, 1
- UDP-alpha-D-galactose biosynthesis: 3, 1
- trehalose degradation II (cytosolic): 3, 1
- trehalose degradation IV: 3, 1
- trehalose degradation I (low osmolarity): 3, 1
- UDP-N-acetyl-alpha-D-mannosaminouronate biosynthesis: 3, 1
- Salmonella enterica serotype O:54 O antigen biosynthesis: 3, 1
- Escherichia coli serotype O:85/Salmonella enterica serotype O:17 O antigen biosynthesis: 3, 1
- Escherichia coli serotype O:1B/Salmonella enterica serotype O:42 O antigen biosynthesis: 3, 1